One subsystem of AGORA2 Salmonella enterica subsp arizonae serovar 62 z4 z23, a genome-scale metabolic model of Salmonella enterica subsp arizonae serovar 62 z4 z23, version 2.01: 18 reactions and 14 genes.

1. ATP phosphoribosyltransferase, EC 2.4.2.17
   ATP + 5-Phospho-alpha-D-ribose 1-diphosphate => Diphosphate + 1-(5-Phosphoribosyl)-ATP  (cytosol)
   Genes: 41514.7.780_1.peg

2. phosphoribosyl-ATP pyrophosphatase, EC 3.6.1.31
   H2O + 1-(5-Phosphoribosyl)-ATP => H+ + Diphosphate + 1-(5-Phosphoribosyl)-AMP  (cytosol)
   Genes: 41514.7.773_5_4.peg

3. phosphoribosyl-AMP cyclohydrolase, EC 3.5.4.19
   H2O + 1-(5-Phosphoribosyl)-AMP => 1-(5-Phosphoribosyl)-5-[(5-phosphoribosylamino)methylideneamino]imidazole-4-carboxamide  (cytosol)
   Genes: 41514.7.773_5_4.peg

4. 1-(5-phosphoribosyl)-5-[(5-phosphoribosylamino)methylideneamino)imidazole-4-carboxamide isomerase, EC 5.3.1.16
   1-(5-Phosphoribosyl)-5-[(5-phosphoribosylamino)methylideneamino]imidazole-4-carboxamide <=> 5-[(5-phospho-1-deoxyribulos-1-ylamino)methylideneamino]-1-(5-phosphoribosyl)imidazole-4-carboxamide  (cytosol)
   Genes: 41514.7.775_6.peg

5. Imidazole-glycerol-3-phosphate synthase, EC 2.4.2.-
   L-glutamine + 5-[(5-phospho-1-deoxyribulos-1-ylamino)methylideneamino]-1-(5-phosphoribosyl)imidazole-4-carboxamide => 5-Amino-1-(5-Phospho-D-ribosyl)imidazole-4-carboxamide + D-erythro-1-(Imidazol-4-yl)glycerol 3-phosphate + L-glutamate + H+  (cytosol)
   Genes: 41514.7.776_7.peg

6. imidazoleglycerol-phosphate dehydratase, EC 4.2.1.19
   D-erythro-1-(Imidazol-4-yl)glycerol 3-phosphate => H2O + 3-(Imidazol-4-yl)-2-oxopropyl phosphate  (cytosol)
   Genes: 41514.7.777_11_8.peg

7. Histidinol-phosphate aminotransferase (EC 2.6.1.9)
   2-Oxoglutarate + L-Histidinol phosphate <=> L-glutamate + 3-(Imidazol-4-yl)-2-oxopropyl phosphate  (cytosol)
   Genes: 41514.7.778_9.peg

8. histidinol-phosphatase, EC 3.1.3.15
   H2O + L-Histidinol phosphate => L-Histidinol + phosphate  (cytosol)
   Genes: 41514.7.777_11_8.peg

9. histidinol dehydrogenase, EC 1.1.1.23
   H2O + L-Histidinol + 2 NAD+ => 3 H+ + L-histidine + 2 NADH  (cytosol)
   Genes: 41514.7.779_15.peg

10. Histidase, EC 4.3.1.3
   L-histidine => Ammonium + Urocanate  (cytosol)
   Genes: SARI_RS09970

11. Urocanase, EC 4.2.1.49
   H2O + Urocanate => 4-Imidazolone-5-propanoate  (cytosol)
   Genes: SARI_RS09975

12. Imidazolonepropionase, EC 3.5.2.7
   4-Imidazolone-5-propanoate + H2O => N-Formimidoyl-L-glutamate + H+  (cytosol)
   Genes: SARI_RS09990

13. formimidoylglutamase, EC 3.5.3.8
   N-Formimidoyl-L-glutamate + H2O + H+ => Formamide + L-glutamate  (cytosol)
   Genes: SARI_RS09985

14. Glutamate Formimidoyltransferase, EC 2.1.2.5, 4.3.1.4
   N-Formimidoyl-L-glutamate + H+ + 5,6,7,8-Tetrahydrofolate => 5-Formiminotetrahydrofolate + L-glutamate  (cytosol)

15. L-histidinol:NAD+ oxidoreductase
   L-Histidinol + NAD+ <=> H+ + L-Histidinal + NADH  (cytosol)
   Genes: SARI_RS03825

16. L-histidinal:NAD+ oxidoreductase
   H2O + L-Histidinal + NAD+ => 2 H+ + L-histidine + NADH  (cytosol)
   Genes: SARI_RS03825

17. Imidazole Acetaldeyde Dehydrogenase, EC 1.2.1.3
   H2O + imidazole-4-acetaldehyde + NAD+ => 2 H+ + imidazol-4-ylacetate + NADH  (cytosol)
   Genes: SARI_RS21050

18. iad[c] amidohydrolase, EC 3.5.1.4
   H2O + Indole-3-acetamide => indole-3-acetate + Ammonium  (cytosol)
   Genes: SARI_RS12630

Subsystem: Histidine metabolism